A KEGG organism pathway
Organism: Rhizobium sp. SRDI969 (Prokaryotes > Bacteria > Alphaproteobacteria > Rhizobium)
Genes are placed on KEGG's reference pathway by orthology. The organism may not use every step.
Only part of this genome's gene assignments is listed here.

## Reactions
* UDP-glucose => UDP-6-sulfoquinovose. UDP-glucose + Sulfite <=> UDP-6-sulfoquinovose + H2O (R05775, EC 3.13.1.1). Catalysed by UDP-sulfoquinovose synthase: N2A41_17770.
* D-Glyceraldehyde <=> D-Glycerate. D-Glyceraldehyde + NAD+ + H2O <=> D-Glycerate + NADH + H+ (R01752, EC 1.2.1.3). Catalysed by aldehyde dehydrogenase (NAD+): N2A41_26375.

Name of this pathway: Glycerolipid metabolism - Rhizobium sp. SRDI969
KEGG pathway rhis00561
Class: Metabolism > Lipid metabolism
